AGORA 1.03 Collinsella aerofaciens ATCC 25986: Lysine metabolism
Organism: Collinsella aerofaciens ATCC 25986
8 reactions and 4 genes.

1. Acetyl-L,L-diaminopimelate aminotransferase (ACEDIPIT)
   2-Oxoglutarate + N6-Acetyl-LL-2,6-diaminoheptanedioate ⇌ N Acetyl L 2 amino 6 oxopimelate + L-glutamate(1-)  (cytosol)

2. 6-Amino-2-oxohexanoate cyclation (AOXHEXCYCL)
   6-amino-2-oxohexanoic acid ⇌ 1-piperideine-2-carboxylate + H2O  (cytosol)

3. N-acetyl-L,L-diaminopimelate deacetylase irreversible (DAPDAi)
   H2O + N6-Acetyl-LL-2,6-diaminoheptanedioate → LL-2,6-Diaminoheptanedioate + acetate  (cytosol)
   Genes: 411903.6.peg.359 or 411903.6.peg.747

4. diaminopimelate epimerase (DAPE), EC 5.1.1.7
   LL-2,6-Diaminoheptanedioate ⇌ meso-2,6-Diaminoheptanedioate  (cytosol)

5. diaminopimelate decarboxylase (DAPDC), EC 4.1.1.20
   meso-2,6-Diaminoheptanedioate + H+ → CO2 + L-lysinium(1+)  (cytosol)
   Genes: 411903.6.peg.361

6. dihydrodipicolinate synthase (DHDPS)
   L-Aspartate 4-semialdehyde + pyruvate → 2,3-Dihydrodipicolinate + 2 H2O + H+  (cytosol)
   Genes: 411903.6.peg.361

7. dihydrodipicolinate reductase (NADPH) (DHDPRy), EC 1.3.1.26
   2,3-Dihydrodipicolinate + H+ + NADPH → NADP+ + 2,3,4,5-Tetrahydrodipicolinate  (cytosol)
   Genes: 411903.6.peg.362

8. L-2-Amino-6-oxopimelate conversion to 2,3,4,5-Tetrahydrodipicolinate (spontaneous) (L2A6ODs)
   L-2-Amino-6-oxopimelate → H2O + H+ + 2,3,4,5-Tetrahydrodipicolinate  (cytosol)

Genes: 411903.6.peg.359, 411903.6.peg.747, 411903.6.peg.361, 411903.6.peg.362